Cardiolipin Biosynthesis CL(20:5(5Z,8Z,11Z,14Z,17Z)/20:2(11Z,14Z)/18:0/20:4(5Z,8Z,11Z,14Z)) (SMP0713369)

Organism: Rattus norvegicus
Category: Metabolite Pathway / Metabolic

Description
Cardiolipin (CL) is an important component of the inner mitochondrial membrane where it constitutes about 20% of the total lipid composition. It is essential for the optimal function of numerous enzymes that are involved in mitochondrial energy metabolism (Wikipedia). Cardiolipin biosynthesis occurs mainly in the mitochondria, but there also exists an alternative synthesis route for CDP-diacylglycerol that takes place in the endoplasmic reticulum. This second route may supplement this pathway. All membrane-localized enzymes are coloured dark green in the image. First, dihydroxyacetone phosphate (or glycerone phosphate) from glycolysis is used by the cytosolic enzyme glycerol-3-phosphate dehydrogenase [NAD(+)] to synthesize sn-glycerol 3-phosphate. Second, the mitochondrial outer membrane enzyme glycerol-3-phosphate acyltransferase esterifies an acyl-group to the sn-1 position of sn-glycerol 3-phosphate to form 1-acyl-sn-glycerol 3-phosphate (lysophosphatidic acid or LPA). Third, the enzyme 1-acyl-sn-glycerol-3-phosphate acyltransferase converts LPA into phosphatidic acid (PA or 1,2-diacyl-sn-glycerol 3-phosphate) by esterifying an acyl-group to the sn-2 position of the glycerol backbone. PA is then transferred to the inner mitochondrial membrane to continue cardiolipin synthesis. Fourth, magnesium-dependent phosphatidate cytidylyltransferase catalyzes the conversion of PA into CDP-diacylglycerol. Fifth, CDP-diacylglycerol--glycerol-3-phosphate 3-phosphatidyltransferase synthesizes phosphatidylglycerophosphate (PGP). Sixth, phosphatidylglycerophosphatase and protein-tyrosine phosphatase dephosphorylates PGP to form phosphatidylglycerol (PG). Last, cardiolipin synthase catalyzes the synthesis of cardiolipin by transferring a phosphatidyl group from a second CDP-diacylglycerol to PG. It requires a divalent metal cation cofactor.

References
PMID 15057822, PMID 22673903, PMID 15489334, PMID 15632090